Glycerophospholipid metabolism in Lactiplantibacillus plantarum
Subsystem of Lactobacillus plantarum strain RI-505 (Tjmoutinho/Lactobacillus), a genome-scale metabolic model of Lactiplantibacillus plantarum. It holds 10 reactions and 11 genes.
The model file names no subsystems; reactions are grouped by the subsystem or pathway that their identifiers have in BiGG, VMH, KEGG or MetaCyc, so a group may be only a fragment of its pathway.

1. sn-Glycero-3-phosphocholine glycerophosphohydrolase (rxn00758_c), EC 3.1.4.2, 3.1.4.46
   H2O + Glycerophosphocholine → H+ + Glycerol-3-phosphate + Choline  (cytosol)
   Genes: 1590_._381_._peg_._207 or 1590_._381_._peg_._2175 or 1590_._381_._peg_._2864

2. sn-Glycerol-3-phosphate:oxygen 2-oxidoreductase (rxn00614_c), EC 1.1.3.21
   O2 + Glycerol-3-phosphate → H2O2 + Glycerone-phosphate  (cytosol)
   Genes: 1590_._381_._peg_._1230

3. sn-Glycerol-3-phosphate:NADP+ 2-oxidoreductase (rxn00612_c), EC 1.1.1.94
   NADP + Glycerol-3-phosphate ⇌ NADPH + H+ + Glycerone-phosphate  (cytosol)
   Genes: 1590_._381_._peg_._1598 or 1590_._381_._peg_._1598

4. sn-Glycerol-3-phosphate:NAD+ 2-oxidoreductase (rxn00611_c), EC 1.1.1.8, 1.1.1.94
   NAD + Glycerol-3-phosphate ⇌ NADH + H+ + Glycerone-phosphate  (cytosol)
   Genes: 1590_._381_._peg_._1598 or 1590_._381_._peg_._1598

5. Acyl-CoA:glycerone-phosphate O-acyltransferase (rxn05919_c), EC 2.3.1.42
   Glycerone-phosphate + Acyl-CoA ⇌ CoA + Acylglycerone phosphate  (cytosol)
   Genes: 1590_._381_._peg_._241

6. sn-Glycero-3-phosphoethanolamine glycerophosphohydrolase (rxn01073_c), EC 3.1.4.2, 3.1.4.46
   H2O + Glycerophosphoethanolamine ⇌ H+ + Glycerol-3-phosphate + Aminoethanol  (cytosol)
   Genes: 1590_._381_._peg_._207 or 1590_._381_._peg_._2175 or 1590_._381_._peg_._2864

7. CTP:sn-glycerol-3-phosphate cytidylyltransferase (rxn00621_c), EC 2.7.7.39
   CTP + Glycerol-3-phosphate ⇌ PPi + CDPglycerol  (cytosol)
   Genes: 1590_._381_._peg_._1343 or 1590_._381_._peg_._1371

8. ethanolamine ammonia-lyase (acetaldehyde-forming) (rxn00539_c), EC 4.3.1.7
   Aminoethanol ⇌ NH3 + Acetaldehyde  (cytosol)
   Genes: 1590_._381_._peg_._548

9. ATP:choline phosphotransferase (rxn00751_c), EC 2.7.1.32
   ATP + Choline ⇌ ADP + H+ + Phosphocholine  (cytosol)
   Genes: 1590_._381_._peg_._135

10. CTP:ethanolamine-phosphate cytidylyltransferase (rxn01479_c), EC 2.7.7.14
   CTP + Phosphoethanolamine ⇌ PPi + CDPethanolamine  (cytosol)
   Genes: 1590_._381_._peg_._2015

Genes: 1590_._381_._peg_._548, 1590_._381_._peg_._1230, 1590_._381_._peg_._1598, 1590_._381_._peg_._207, 1590_._381_._peg_._2175, 1590_._381_._peg_._2864, 1590_._381_._peg_._2015, 1590_._381_._peg_._135, 1590_._381_._peg_._241, 1590_._381_._peg_._1343, 1590_._381_._peg_._1371